mevalonate pathway IV (archaea) in Flavonifractor plautii
Subsystem of YL31 (AGStecher/OMM12-Resource), a genome-scale metabolic model of Flavonifractor plautii. It holds 5 reactions and 7 genes.

1. Acetyl-CoA:acetyl-CoA C-acetyltransferase (rxn00178_c0), EC 2.3.1.16, 2.3.1.9
   2 Acetyl-CoA ⇌ CoA + Acetoacetyl-CoA  (cytosol)
   Genes: QQR04640_1 or QQR05084_1 or QQR07186_1 or QQR07521_1 or QQR07540_1 or QQR07581_1
   KEGG R00238; MetaNetX MNXR95194

2. Isopentenyl-diphosphate delta3-delta2-isomerase (rxn00830_c0), EC 5.3.3.2
   Isopentenyldiphosphate ⇌ DMAPP  (cytosol)
   KEGG R01123; MetaNetX MNXR100796

3. butanoyl-CoA:acetyl-CoA C-butanoyltransferase (rxn00874_c0), EC 2.3.1.9, 2.3.1.16
   Acetyl-CoA + Butyryl-CoA ⇌ CoA + 3-Oxohexanoyl-CoA  (cytosol)
   Genes: QQR04640_1 or QQR07186_1 or QQR07521_1 or QQR07581_1
   KEGG R01177; MetaNetX MNXR95196

4. (R)-Mevalonate:NADP+ oxidoreductase (CoA acylating) (rxn01501_c0), EC 1.1.1.34
   2 H+ + 2 NADPH + HMG-CoA → 2 NADP + CoA + Mevalonic acid  (cytosol)
   Genes: QQR04654_1
   KEGG R02082; MetaNetX MNXR107304

5. Isopentenyl phosphate isomerase (rxn13773_c0), EC 5.3.3.2
   Isopentenyl phosphate ⇌ DMAP  (cytosol)